Pathway: Biosynthesis of cofactors - Candidatus Planktophila lacus
KEGG pathway plan01240
Organism: Candidatus Planktophila lacus (Prokaryotes > Bacteria > Actinomycetota > Planktophila)
The steps and any description are KEGG's general ones. This genome's genes are matched to them by orthology.
Class: Pathway map

Pyrimidine ribonucleotide biosynthesis, UMP => UDP/UTP,CDP/CTP (module M00052, complete in this genome)
Step 1: UMP <=> UDP. ATP + UMP <=> ADP + UDP (R00158, EC 2.7.4.22). Catalysed by uridylate kinase: A1s21148_04755.
Step 2: UDP <=> UTP. ATP + UDP <=> ADP + UTP (R00156, EC 2.7.4.6). Catalysed by nucleoside-diphosphate kinase: A1s21148_04890.
Step 3: UTP => CTP. ATP + UTP + Ammonia <=> ADP + Orthophosphate + CTP (R00571, EC 6.3.4.2). Catalysed by CTP synthase: A1s21148_03440. Alternatively: ATP + UTP + L-Glutamine + H2O <=> ADP + Orthophosphate + CTP + L-Glutamate (R00573, EC 6.3.4.2). Catalysed by CTP synthase: A1s21148_03440.
Step 4: CTP <=> CDP. ATP + CDP <=> ADP + CTP (R00570, EC 2.7.4.6). Catalysed by nucleoside-diphosphate kinase: A1s21148_04890.

NAD biosynthesis, aspartate => quinolinate => NAD (module M00115, complete in this genome)
Step 1: L-Aspartate => Iminoaspartate. L-Aspartate + Oxygen <=> Iminoaspartate + Hydrogen peroxide (R00481, EC 1.4.3.16). Catalysed by L-aspartate oxidase: A1s21148_06590.
Step 2: Iminoaspartate => Quinolinate. Quinolinate + 2 H2O + Orthophosphate <=> Iminoaspartate + Glycerone phosphate (R04292, EC 2.5.1.72). Catalysed by quinolinate synthase: A1s21148_04075.
Step 3: Quinolinate => Nicotinate D-ribonucleotide. Nicotinate D-ribonucleotide + Diphosphate + CO2 <=> Quinolinate + 5-Phospho-alpha-D-ribose 1-diphosphate (R03348, EC 2.4.2.19). Catalysed by nicotinate-nucleotide pyrophosphorylase (carboxylating): A1s21148_06585.
Step 4: Nicotinate D-ribonucleotide => Deamino-NAD+. ATP + Nicotinate D-ribonucleotide <=> Diphosphate + Deamino-NAD+ (R03005, EC 2.7.7.18). Catalysed by nicotinate-nucleotide adenylyltransferase: A1s21148_02185.
Step 5: Deamino-NAD+ => NAD+. ATP + Deamino-NAD+ + L-Glutamine + H2O <=> AMP + Diphosphate + NAD+ + L-Glutamate (R00257, EC 6.3.5.1). Catalysed by NAD+ synthase (glutamine-hydrolysing): A1s21148_01850.

Coenzyme A biosynthesis, pantothenate => CoA (module M00120, complete in this genome)
Step 1: Pantothenate => D-4'-Phosphopantothenate. ATP + Pantothenate <=> ADP + D-4'-Phosphopantothenate (R03018, EC 2.7.1.33). Catalysed by type III pantothenate kinase: A1s21148_06580.
Step 2: D-4'-Phosphopantothenate => (R)-4'-Phosphopantothenoyl-L-cysteine. CTP + D-4'-Phosphopantothenate + L-Cysteine <=> CMP + Diphosphate + (R)-4'-Phosphopantothenoyl-L-cysteine (R04231, EC 6.3.2.5). Catalysed by phosphopantothenoylcysteine decarboxylase / phosphopantothenate---cysteine ligase: A1s21148_03725.
Step 3: (R)-4'-Phosphopantothenoyl-L-cysteine => Pantetheine 4'-phosphate. (R)-4'-Phosphopantothenoyl-L-cysteine <=> Pantetheine 4'-phosphate + CO2 (R03269, EC 4.1.1.36). Catalysed by phosphopantothenoylcysteine decarboxylase / phosphopantothenate---cysteine ligase: A1s21148_03725.
Step 4: Pantetheine 4'-phosphate => Dephospho-CoA. ATP + Pantetheine 4'-phosphate <=> Diphosphate + Dephospho-CoA (R03035, EC 2.7.7.3). Catalysed by pantetheine-phosphate adenylyltransferase: A1s21148_04445.
Step 5: Dephospho-CoA => CoA. ATP + Dephospho-CoA <=> ADP + CoA (R00130, EC 2.7.1.24). Catalysed by dephospho-CoA kinase: A1s21148_03190.

Adenine ribonucleotide biosynthesis, IMP => ADP,ATP (module M00049, complete in this genome)
Step 1: IMP => N6-(1,2-Dicarboxyethyl)-AMP. GTP + IMP + L-Aspartate <=> GDP + Orthophosphate + N6-(1,2-Dicarboxyethyl)-AMP (R01135, EC 6.3.4.4). Catalysed by adenylosuccinate synthase: A1s21148_06845.
Step 2: N6-(1,2-Dicarboxyethyl)-AMP => AMP. N6-(1,2-Dicarboxyethyl)-AMP <=> Fumarate + AMP (R01083, EC 4.3.2.2). Catalysed by adenylosuccinate lyase: A1s21148_06835.
Step 3: AMP => ADP. ATP + AMP <=> 2 ADP (R00127, EC 2.7.4.3). Catalysed by adenylate kinase: A1s21148_05990.
Step 4: ADP => ATP. ATP + NDP <=> ADP + Nucleoside triphosphate (R00331, EC 2.7.4.6). Catalysed by nucleoside-diphosphate kinase: A1s21148_04890.

Lipoic acid biosynthesis, plants and bacteria, octanoyl-ACP => dihydrolipoyl-E2/H (module M00881, complete in this genome)
Step 1: Octanoyl-[acp] => [Lipoyl-carrier protein E2]-N6-octanoyl-L-lysine. Octanoyl-[acp] + Lipoyl-carrier protein E2 <=> [Lipoyl-carrier protein E2]-N6-octanoyl-L-lysine + Acyl-carrier protein (R12427, EC 2.3.1.181). Catalysed by lipoyl(octanoyl) transferase: A1s21148_04145.
Step 2: [Lipoyl-carrier protein E2]-N6-octanoyl-L-lysine => Enzyme N6-(dihydrolipoyl)lysine. [Lipoyl-carrier protein E2]-N6-octanoyl-L-lysine + [Fe-S] cluster scaffold protein carrying a [4Fe-4S]2+ cluster + 2 S-Adenosyl-L-methionine + 2 Reduced [2Fe-2S] ferredoxin + 8 H+ <=> Enzyme N6-(dihydrolipoyl)lysine + [Fe-S] cluster scaffold protein + 2 Hydrogen sulfide + 4 Fe2+ + 2 L-Methionine + 2 5'-Deoxyadenosine + 2 Oxidized [2Fe-2S] ferredoxin (R12423, EC 2.8.1.8). Catalysed by lipoyl synthase: A1s21148_04150.
Step 3: From the substrate of step 1: Octanoyl-[acp] => [Glycine cleavage system H]-N6-octanoyl-L-lysine. Octanoyl-[acp] + Glycine cleavage system H <=> [Glycine cleavage system H]-N6-octanoyl-L-lysine + Acyl-carrier protein (R12428, EC 2.3.1.181). Catalysed by lipoyl(octanoyl) transferase: A1s21148_04145.
Step 4: [Glycine cleavage system H]-N6-octanoyl-L-lysine => Dihydrolipoylprotein. [Glycine cleavage system H]-N6-octanoyl-L-lysine + [Fe-S] cluster scaffold protein carrying a [4Fe-4S]2+ cluster + 2 S-Adenosyl-L-methionine + 2 Reduced [2Fe-2S] ferredoxin + 8 H+ <=> Dihydrolipoylprotein + [Fe-S] cluster scaffold protein + 2 Hydrogen sulfide + 4 Fe2+ + 2 L-Methionine + 2 5'-Deoxyadenosine + 2 Oxidized [2Fe-2S] ferredoxin (R12424, EC 2.8.1.8). Catalysed by lipoyl synthase: A1s21148_04150.

Riboflavin biosynthesis, plants and bacteria, GTP => riboflavin/FMN/FAD (module M00125, partly present)
Step 1: GTP => 2,5-Diamino-6-(5-phospho-D-ribosylamino)pyrimidin-4(3H)-one. GTP + 4 H2O <=> Formate + 2,5-Diamino-6-(5-phospho-D-ribosylamino)pyrimidin-4(3H)-one + 2 Orthophosphate (R00425, EC 3.5.4.25). Catalysed by 3,4-dihydroxy 2-butanone 4-phosphate synthase / GTP cyclohydrolase II: A1s21148_05210.
Step 2: 2,5-Diamino-6-(5-phospho-D-ribosylamino)pyrimidin-4(3H)-one => 5-Amino-6-(5'-phosphoribosylamino)uracil. 2,5-Diamino-6-(5-phospho-D-ribosylamino)pyrimidin-4(3H)-one + H2O <=> 5-Amino-6-(5'-phosphoribosylamino)uracil + Ammonia (R03459, EC 3.5.4.26). Catalysed by diaminohydroxyphosphoribosylaminopyrimidine deaminase / 5-amino-6-(5-phosphoribosylamino)uracil reductase: A1s21148_05220.
Step 3: 5-Amino-6-(5'-phosphoribosylamino)uracil => 5-Amino-6-(5'-phospho-D-ribitylamino)uracil. 5-Amino-6-(5'-phospho-D-ribitylamino)uracil + NADP+ <=> 5-Amino-6-(5'-phosphoribosylamino)uracil + NADPH + H+ (R03458, EC 1.1.1.193). Catalysed by diaminohydroxyphosphoribosylaminopyrimidine deaminase / 5-amino-6-(5-phosphoribosylamino)uracil reductase: A1s21148_05220.
Step 4: 5-Amino-6-(5'-phospho-D-ribitylamino)uracil => 5-Amino-6-(1-D-ribitylamino)uracil. Reaction R07280. No gene is listed for this step.
Step 5: New starting compound: D-Ribulose 5-phosphate => L-3,4-Dihydroxybutan-2-one 4-phosphate. D-Ribulose 5-phosphate <=> L-3,4-Dihydroxybutan-2-one 4-phosphate + Formate (R07281, EC 4.1.99.12). Catalysed by 3,4-dihydroxy 2-butanone 4-phosphate synthase / GTP cyclohydrolase II: A1s21148_05210.
Step 6: 5-Amino-6-(1-D-ribitylamino)uracil + L-3,4-Dihydroxybutan-2-one 4-phosphate => 6,7-Dimethyl-8-(D-ribityl)lumazine. 5-Amino-6-(1-D-ribitylamino)uracil + L-3,4-Dihydroxybutan-2-one 4-phosphate <=> 6,7-Dimethyl-8-(D-ribityl)lumazine + 2 H2O + Orthophosphate (R04457, EC 2.5.1.78). Catalysed by 6,7-dimethyl-8-ribityllumazine synthase: A1s21148_05205.
Step 7: 6,7-Dimethyl-8-(D-ribityl)lumazine => Riboflavin. 2 6,7-Dimethyl-8-(D-ribityl)lumazine <=> Riboflavin + 5-Amino-6-(1-D-ribitylamino)uracil (R00066, EC 2.5.1.9). Catalysed by riboflavin synthase: A1s21148_05215.
Step 8: Riboflavin => FMN. ATP + Riboflavin <=> ADP + FMN (R00549, EC 2.7.1.26). Catalysed by riboflavin kinase / FMN adenylyltransferase: A1s21148_04640.
Step 9: FMN => FAD. ATP + FMN <=> Diphosphate + FAD (R00161, EC 2.7.7.2). Catalysed by riboflavin kinase / FMN adenylyltransferase: A1s21148_04640.

Menaquinone biosynthesis, chorismate (+ polyprenyl-PP) => menaquinol (module M00116, partly present)
Step 1: Chorismate <=> Isochorismate (R01717, EC 5.4.4.2). Catalysed by menaquinone-specific isochorismate synthase: A1s21148_06450.
Step 2: Isochorismate => 2-Succinyl-5-enolpyruvyl-6-hydroxy-3-cyclohexene-1-carboxylate. Isochorismate + 2-Oxoglutarate <=> 2-Succinyl-5-enolpyruvyl-6-hydroxy-3-cyclohexene-1-carboxylate + CO2 (R08165, EC 2.2.1.9). Catalysed by 2-succinyl-5-enolpyruvyl-6-hydroxy-3-cyclohexene-1-carboxylate synthase: A1s21148_06455.
Step 3: 2-Succinyl-5-enolpyruvyl-6-hydroxy-3-cyclohexene-1-carboxylate => (1R,6R)-6-Hydroxy-2-succinylcyclohexa-2,4-diene-1-carboxylate. Reaction R08166. No gene is listed for this step.
Step 4: (1R,6R)-6-Hydroxy-2-succinylcyclohexa-2,4-diene-1-carboxylate => 2-Succinylbenzoate. 2-Succinylbenzoate + H2O <=> (1R,6R)-6-Hydroxy-2-succinylcyclohexa-2,4-diene-1-carboxylate (R04031, EC 4.2.1.113). Catalysed by o-succinylbenzoate synthase: A1s21148_06460.
Step 5: 2-Succinylbenzoate => 2-Succinylbenzoyl-CoA. ATP + 2-Succinylbenzoate + CoA <=> AMP + Diphosphate + 2-Succinylbenzoyl-CoA (R04030, EC 6.2.1.26). Catalysed by o-succinylbenzoate---CoA ligase: A1s21148_06470.
Step 6: 2-Succinylbenzoyl-CoA => 1,4-Dihydroxy-2-naphthoyl-CoA. 2-Succinylbenzoyl-CoA <=> 1,4-Dihydroxy-2-naphthoyl-CoA + H2O (R07263, EC 4.1.3.36). Catalysed by naphthoate synthase: A1s21148_06465.
Step 7: 1,4-Dihydroxy-2-naphthoyl-CoA => 1,4-Dihydroxy-2-naphthoate. Reaction R07262. No gene is listed for this step.
Step 8: 1,4-Dihydroxy-2-naphthoate + all-trans-Polyprenyl diphosphate => Demethylmenaquinol. all-trans-Polyprenyl diphosphate + 1,4-Dihydroxy-2-naphthoate <=> Demethylmenaquinol + Diphosphate + CO2 (R10757, EC 2.5.1.74). Catalysed by 1,4-dihydroxy-2-naphthoate polyprenyltransferase: A1s21148_06475.
Step 9: Demethylmenaquinol => Menaquinol. Demethylmenaquinol + S-Adenosyl-L-methionine <=> Menaquinol + S-Adenosyl-L-homocysteine (R09736, EC 2.1.1.163). Catalysed by demethylmenaquinone methyltransferase / 2-methoxy-6-polyprenyl-1,4-benzoquinol methylase: A1s21148_06440.

De novo pyrimidine biosynthesis, glutamine (+ PRPP) => UMP (module M00051, partly present)
Step 1: L-Glutamine => Carbamoyl phosphate. 2 ATP + L-Glutamine + HCO3- + H2O <=> 2 ADP + Orthophosphate + L-Glutamate + Carbamoyl phosphate (R00575, EC 6.3.5.5). Catalysed by carbamoyl-phosphate synthase large subunit: A1s21148_03755; carbamoyl-phosphate synthase small subunit: A1s21148_03760.
Step 2: Carbamoyl phosphate => N-Carbamoyl-L-aspartate. Carbamoyl phosphate + L-Aspartate <=> Orthophosphate + N-Carbamoyl-L-aspartate (R01397, EC 2.1.3.2). Catalysed by aspartate carbamoyltransferase catalytic subunit: A1s21148_03770.
Step 3: N-Carbamoyl-L-aspartate => (S)-Dihydroorotate. (S)-Dihydroorotate + H2O <=> N-Carbamoyl-L-aspartate (R01993, EC 3.5.2.3). Catalysed by dihydroorotase: A1s21148_03765.
Step 4: (S)-Dihydroorotate => Orotate. (S)-Dihydroorotate + NAD+ <=> Orotate + H+ + NADH (R01869, EC 1.3.1.14). Catalysed by dihydroorotate dehydrogenase electron transfer subunit: A1s21148_03750; dihydroorotate dehydrogenase (NAD+) catalytic subunit: A1s21148_03745.
Step 5: Orotate + 5-Phospho-alpha-D-ribose 1-diphosphate => Orotidine 5'-phosphate. Orotidine 5'-phosphate + Diphosphate <=> Orotate + 5-Phospho-alpha-D-ribose 1-diphosphate (R01870, EC 2.4.2.10). Catalysed by orotate phosphoribosyltransferase: A1s21148_00095.
Step 6: Orotidine 5'-phosphate => UMP. Orotidine 5'-phosphate <=> UMP + CO2 (R00965, EC 4.1.1.23). Catalysed by orotidine-5'-phosphate decarboxylase: A1s21148_03740.

NAD biosynthesis, tryptophan => quinolinate => NAD (module M00912, partly present)
Step 1: L-Tryptophan => L-Formylkynurenine. L-Tryptophan + Oxygen <=> L-Formylkynurenine (R00678, EC 1.13.11.11). Catalysed by tryptophan 2,3-dioxygenase: A1s21148_06995.
Step 2: L-Formylkynurenine => L-Kynurenine. Reaction R01959. No gene is listed for this step.
Step 3: L-Kynurenine => 3-Hydroxy-L-kynurenine. Reaction R01960. No gene is listed for this step.
Step 4: 3-Hydroxy-L-kynurenine => 3-Hydroxyanthranilate. 3-Hydroxy-L-kynurenine + H2O <=> 3-Hydroxyanthranilate + L-Alanine (R02668, EC 3.7.1.3). Catalysed by kynureninase: A1s21148_06990.
Step 5: 3-Hydroxyanthranilate => 2-Amino-3-carboxymuconate semialdehyde. Reaction R02665. No gene is listed for this step.
Step 6: 2-Amino-3-carboxymuconate semialdehyde => Quinolinate. Quinolinate + H2O <=> 2-Amino-3-carboxymuconate semialdehyde (R04293). Non-enzymatic.
Step 7: Quinolinate => Nicotinate D-ribonucleotide. Reaction R03348 (A1s21148_06585), as in step 3 of module M00115.
Step 8: Nicotinate D-ribonucleotide => Deamino-NAD+. Reaction R03005 (A1s21148_02185), as in step 4 of module M00115.
Step 9: Deamino-NAD+ => NAD+. Reaction R00257 (A1s21148_01850), as in step 5 of module M00115.

C1-unit interconversion, prokaryotes (module M00140, partly present)
Step 1: Tetrahydrofolate => 5,10-Methylenetetrahydrofolate. 5,10-Methylenetetrahydrofolate + Glycine + H2O <=> Tetrahydrofolate + L-Serine (R00945, EC 2.1.2.1). Catalysed by glycine hydroxymethyltransferase: A1s21148_01435.
Step 2: 5,10-Methylenetetrahydrofolate <=> 5,10-Methenyltetrahydrofolate. 5,10-Methylenetetrahydrofolate + NADP+ <=> 5,10-Methenyltetrahydrofolate + NADPH (R01220, EC 1.5.1.5). Catalysed by methylenetetrahydrofolate dehydrogenase (NADP+) / methenyltetrahydrofolate cyclohydrolase: A1s21148_05720.
Step 3: 5,10-Methenyltetrahydrofolate <=> 10-Formyltetrahydrofolate. 5,10-Methenyltetrahydrofolate + H2O <=> 10-Formyltetrahydrofolate + H+ (R01655, EC 3.5.4.9). Catalysed by methylenetetrahydrofolate dehydrogenase (NADP+) / methenyltetrahydrofolate cyclohydrolase: A1s21148_05720.
Step 4: 10-Formyltetrahydrofolate => Tetrahydrofolate. Reaction R00943. No gene is listed for this step.

Pantothenate biosynthesis, valine/L-aspartate => pantothenate (module M00119, partly present)
Step 1: L-Valine <=> 3-Methyl-2-oxobutanoic acid. L-Valine + 2-Oxoglutarate <=> 3-Methyl-2-oxobutanoic acid + L-Glutamate (R01214, EC 2.6.1.42). Catalysed by branched-chain amino acid aminotransferase: A1s21148_03950, A1s21148_04780.
Step 2: 3-Methyl-2-oxobutanoic acid => 2-Dehydropantoate. 5,10-Methylenetetrahydrofolate + 3-Methyl-2-oxobutanoic acid + H2O <=> Tetrahydrofolate + 2-Dehydropantoate (R01226, EC 2.1.2.11). Catalysed by 3-methyl-2-oxobutanoate hydroxymethyltransferase: A1s21148_01845.
Step 3: 2-Dehydropantoate => (R)-Pantoate. Reaction R02472. No gene is listed for this step.
Step 4: New starting compound: L-Aspartate => beta-Alanine. Reaction R00489. No gene is listed for this step.
Step 5: (R)-Pantoate + beta-Alanine => Pantothenate. ATP + (R)-Pantoate + beta-Alanine <=> AMP + Diphosphate + Pantothenate (R02473, EC 6.3.2.1). Catalysed by pantoate--beta-alanine ligase: A1s21148_06595.

Further reactions
L-Glutamate => L-Glutamyl-tRNA(Glu). tRNA(Glu) + L-Glutamate + ATP <=> L-Glutamyl-tRNA(Glu) + Diphosphate + AMP (R05578, EC 6.1.1.17). Catalysed by glutamyl-tRNA synthetase: A1s21148_02295.
(S)-4-Amino-5-oxopentanoate => 5-Aminolevulinate. 5-Aminolevulinate <=> (S)-4-Amino-5-oxopentanoate (R02272, EC 5.4.3.8). Catalysed by glutamate-1-semialdehyde 2,1-aminomutase: A1s21148_00465, A1s21148_07010.
Malonyl-[acp] methyl ester => 3-Ketoglutaryl-[acp] methyl ester. Malonyl-[acp] methyl ester + Malonyl-[acyl-carrier protein] <=> 3-Ketoglutaryl-[acp] methyl ester + CO2 + Acyl-carrier protein (R10115, EC 2.3.1.179). Catalysed by 3-oxoacyl-[acyl-carrier-protein] synthase II: A1s21148_02125.
3-Ketoglutaryl-[acp] methyl ester => 3-Hydroxyglutaryl-[acp] methyl ester. 3-Ketoglutaryl-[acp] methyl ester + NADPH + H+ <=> 3-Hydroxyglutaryl-[acp] methyl ester + NADP+ (R10116, EC 1.1.1.100). Catalysed by 3-oxoacyl-[acyl-carrier protein] reductase: A1s21148_01150.
Glutaryl-[acp] methyl ester => 3-Ketopimeloyl-[acp] methyl ester. Glutaryl-[acp] methyl ester + Malonyl-[acyl-carrier protein] <=> 3-Ketopimeloyl-[acp] methyl ester + CO2 + Acyl-carrier protein (R10119, EC 2.3.1.179). Catalysed by 3-oxoacyl-[acyl-carrier-protein] synthase II: A1s21148_02125.
3-Ketopimeloyl-[acp] methyl ester => 3-Hydroxypimeloyl-[acp] methyl ester. 3-Ketopimeloyl-[acp] methyl ester + NADPH + H+ <=> 3-Hydroxypimeloyl-[acp] methyl ester + NADP+ (R10120, EC 1.1.1.100). Catalysed by 3-oxoacyl-[acyl-carrier protein] reductase: A1s21148_01150.
Thiamin monophosphate => Thiamin diphosphate. ATP + Thiamin monophosphate <=> ADP + Thiamin diphosphate (R00617, EC 2.7.4.16). Catalysed by thiamine-monophosphate kinase: A1s21148_04470.
2-Methoxy-6-all-trans-polyprenyl-1,4-benzoquinol => 5-Methoxy-2-methyl-3-(all-trans-polyprenyl)benzene-1,4-diol. S-Adenosyl-L-methionine + 2-Methoxy-6-all-trans-polyprenyl-1,4-benzoquinol <=> S-Adenosyl-L-homocysteine + 5-Methoxy-2-methyl-3-(all-trans-polyprenyl)benzene-1,4-diol (R09737, EC 2.1.1.201). Catalysed by demethylmenaquinone methyltransferase / 2-methoxy-6-polyprenyl-1,4-benzoquinol methylase: A1s21148_06440.
Cob(II)yrinate a,c diamide => Adenosyl cobyrinate a,c diamide. 2 ATP + 2 Cob(II)yrinate a,c diamide + [Reduced NADPH---hemoprotein reductase] <=> 2 Triphosphate + 2 Adenosyl cobyrinate a,c diamide + [Oxidized NADPH---hemoprotein reductase] (R12184, EC 2.5.1.17). Catalysed by cob(I)alamin adenosyltransferase: A1s21148_01495.
N1-(5-Phospho-alpha-D-ribosyl)-5,6-dimethylbenzimidazole => alpha-Ribazole. N1-(5-Phospho-alpha-D-ribosyl)-5,6-dimethylbenzimidazole + H2O <=> alpha-Ribazole + Orthophosphate (R04594, EC 3.1.3.73). Catalysed by ribonuclease H / adenosylcobalamin/alpha-ribazole phosphatase: A1s21148_01600.
D-Fructose 6-phosphate => D-Mannose 6-phosphate. D-Mannose 6-phosphate <=> D-Fructose 6-phosphate (R00772, EC 5.3.1.8). Catalysed by mannose-6-phosphate isomerase: A1s21148_03970, A1s21148_07040.
D-Mannose 1-phosphate => GDP-mannose. GTP + D-Mannose 1-phosphate <=> Diphosphate + GDP-mannose (R00885, EC 2.7.7.13). Catalysed by mannose-1-phosphate guanylyltransferase: A1s21148_05410.
7,8-Dihydroneopterin => 6-(Hydroxymethyl)-7,8-dihydropterin. 7,8-Dihydroneopterin <=> Glycolaldehyde + 6-(Hydroxymethyl)-7,8-dihydropterin (R03504, EC 4.1.2.25). Catalysed by 7,8-dihydroneopterin aldolase/epimerase/oxygenase: A1s21148_06605.
6-(Hydroxymethyl)-7,8-dihydropterin => Dihydropteroate. 6-(Hydroxymethyl)-7,8-dihydropterin + 4-Aminobenzoate <=> Dihydropteroate + H2O (R03066, EC 2.5.1.15). Catalysed by dihydropteroate synthase: A1s21148_06610.
6-Hydroxymethyl-7,8-dihydropterin diphosphate => Dihydropteroate. 6-Hydroxymethyl-7,8-dihydropterin diphosphate + 4-Aminobenzoate <=> Diphosphate + Dihydropteroate (R03067, EC 2.5.1.15). Catalysed by dihydropteroate synthase: A1s21148_06610.
Dihydropteroate => Dihydrofolate. ATP + Dihydropteroate + L-Glutamate <=> ADP + Orthophosphate + Dihydrofolate (R02237, EC 6.3.2.12, 6.3.2.17). Catalysed by dihydrofolate synthase / folylpolyglutamate synthase: A1s21148_04900.
UDP-glucose => UDP-glucuronate. UDP-glucose + H2O + 2 NAD+ <=> UDP-glucuronate + 2 NADH + 2 H+ (R00286, EC 1.1.1.22). Catalysed by UDPglucose 6-dehydrogenase: A1s21148_05575.
2-Oxo-3-hydroxy-4-phosphobutanoate <=> O-Phospho-4-hydroxy-L-threonine. O-Phospho-4-hydroxy-L-threonine + 2-Oxoglutarate <=> 2-Oxo-3-hydroxy-4-phosphobutanoate + L-Glutamate (R05085, EC 2.6.1.52). Catalysed by phosphoserine aminotransferase: A1s21148_00650.
Pyridoxine phosphate => Pyridoxal phosphate. Pyridoxine phosphate + Oxygen <=> Hydrogen peroxide + Pyridoxal phosphate (R00278, EC 1.4.3.5). Catalysed by pyridoxamine 5'-phosphate oxidase: A1s21148_00655.
Adenylated molybdopterin => Molybdoenzyme molybdenum cofactor. Adenylated molybdopterin + Molybdate <=> Molybdoenzyme molybdenum cofactor + AMP + H2O (R09735, EC 2.10.1.1). Catalysed by molybdopterin molybdotransferase: A1s21148_00735.
3-Aminopropanal => beta-Alanine. 3-Aminopropanal + NAD+ + H2O <=> beta-Alanine + NADH + H+ (R00904, EC 1.2.1.3). Catalysed by aldehyde dehydrogenase (NAD+): A1s21148_05625.
D-Ribose 5-phosphate + D-Glyceraldehyde 3-phosphate + L-Glutamine => Pyridoxal phosphate. D-Ribose 5-phosphate + D-Glyceraldehyde 3-phosphate + L-Glutamine <=> Pyridoxal phosphate + L-Glutamate + 3 H2O + Orthophosphate (R10089, EC 4.3.3.6). Catalysed by pyridoxal 5'-phosphate synthase pdxS subunit: A1s21148_03905; pyridoxal 5'-phosphate synthase pdxT subunit: A1s21148_03900.
Chorismate => 4-Amino-4-deoxychorismate. Chorismate + L-Glutamine <=> 4-Amino-4-deoxychorismate + L-Glutamate (R01716, EC 2.6.1.85). Catalysed by para-aminobenzoate synthetase component II: A1s21148_07260; para-aminobenzoate synthetase component I: A1s21148_03955.
Heme => Heme O. Heme + H2O + trans,trans-Farnesyl diphosphate <=> Heme O + Diphosphate (R07411, EC 2.5.1.141). Catalysed by heme o synthase: A1s21148_06665.
Heme O => Heme A. Heme O + H2O + 2 Acceptor <=> Heme A + 2 Reduced acceptor (R07412, EC 1.17.99.9). Catalysed by heme a synthase: A1s21148_03260.
GTP => 7,8-Dihydroneopterin 3'-triphosphate. GTP + H2O <=> 7,8-Dihydroneopterin 3'-triphosphate + Formate (R00424, EC 3.5.4.16). Catalysed by GTP cyclohydrolase IA: A1s21148_06615.
NAD+ => NADP+. ATP + NAD+ <=> ADP + NADP+ (R00104, EC 2.7.1.23). Catalysed by NAD+ kinase: A1s21148_03430.
Tetrahydrofolate <=> THF-L-glutamate. ATP + Tetrahydrofolate + L-Glutamate <=> ADP + Orthophosphate + THF-L-glutamate (R00942, EC 6.3.2.17). Catalysed by dihydrofolate synthase / folylpolyglutamate synthase: A1s21148_04900.
UDP-glucuronate <=> UDP-D-galacturonate (R01385, EC 5.1.3.6). Catalysed by UDP-glucuronate 4-epimerase: A1s21148_00380.
Enzyme N6-(dihydrolipoyl)lysine <=> Enzyme N6-(lipoyl)lysine. Enzyme N6-(dihydrolipoyl)lysine + NAD+ <=> Enzyme N6-(lipoyl)lysine + NADH + H+ (R07618, EC 1.8.1.4). Catalysed by dihydrolipoyl dehydrogenase: A1s21148_04120.
L-Methionine => S-Adenosyl-L-methionine. Orthophosphate + Diphosphate + S-Adenosyl-L-methionine <=> ATP + L-Methionine + H2O (R00177, EC 2.5.1.6). Catalysed by S-adenosylmethionine synthetase: A1s21148_03720.
Cob(I)alamin => Cobamide coenzyme. ATP + Cob(I)alamin <=> Triphosphate + Cobamide coenzyme (R01492, EC 2.5.1.17). Catalysed by cob(I)alamin adenosyltransferase: A1s21148_01495.
L-Cysteine => [Enzyme]-S-sulfanylcysteine. [Enzyme]-cysteine + L-Cysteine <=> [Enzyme]-S-sulfanylcysteine + L-Alanine (R07460, EC 2.8.1.7). Catalysed by cysteine desulfurase: A1s21148_02170.
THF-polyglutamate <=> THF-polyglutamate. ATP + THF-polyglutamate(n) + L-Glutamate <=> ADP + Orthophosphate + THF-polyglutamate(n+1) (R04241, EC 6.3.2.17). Catalysed by dihydrofolate synthase / folylpolyglutamate synthase: A1s21148_04900.

Other genes on the map
A1s21148_06600: 2-amino-4-hydroxy-6-hydroxymethyldihydropteridine diphosphokinase [K00950; EC 2.7.6.3]

Modules complete in this genome
Adenine ribonucleotide biosynthesis, IMP => ADP,ATP (M00049)
Pyrimidine ribonucleotide biosynthesis, UMP => UDP/UTP,CDP/CTP (M00052)
NAD biosynthesis, aspartate => quinolinate => NAD (M00115)
Coenzyme A biosynthesis, pantothenate => CoA (M00120)
Lipoic acid biosynthesis, plants and bacteria, octanoyl-ACP => dihydrolipoyl-E2/H (M00881)
Pyridoxal phosphate biosynthesis, R5P + glyceraldehyde-3P + glutamine => pyridoxal-P (M00916)
